Nucleotide salvage pathway in Staphylococcus aureus subsp aureus IS 55
Subsystem of AGORA2 Staphylococcus aureus subsp aureus IS 55, a genome-scale metabolic model of Staphylococcus aureus subsp aureus IS 55, version 2.01. It holds 4 reactions and 4 genes.

1. Adenine Phosphoribosyltransferase (ADPT), EC 2.4.2.7, 2.4.2.8
   Adenine + 5-Phospho-alpha-D-ribose 1-diphosphate => AMP + Diphosphate  (cytosol)
   Genes: IS55_2256

2. Guanine Phosphoribosyltransferase (GUAPRT), EC 2.4.2.22, 2.4.2.7, 2.4.2.8
   Guanine + 5-Phospho-alpha-D-ribose 1-diphosphate => GMP + Diphosphate  (cytosol)
   Genes: IS55_2769

3. Hypoxanthine Phosphoribosyltransferase (Hypoxanthine) (HXPRT), EC 2.4.2.8
   Hypoxanthine + 5-Phospho-alpha-D-ribose 1-diphosphate => IMP + Diphosphate  (cytosol)
   Genes: IS55_2769

4. uracil phosphoribosyltransferase (UPPRT), EC 2.4.2.9
   5-Phospho-alpha-D-ribose 1-diphosphate + uracil => Diphosphate + UMP  (cytosol)
   Genes: IS55_2651 and (IS55_2075 or IS55_2651)